AGORA2 Helicobacter pylori HP250BSi: Peptide metabolism
Organism: Helicobacter pylori HP250BSi
18 reactions and 3 genes.
Reactions are grouped by the subsystem they have in other AGORA2 strains.

reaction | equation | compartment | EC | gene rule | PMID
ALAASP1c: Hydrolysis of L-alanyl-L-aspartate | L-alanyl-L-aspartate + H2O <-> L-alanine + L-aspartate | cytoplasm | 3.4.11.23 | HMPREF1447_RS03550 or WP_001018132.1 or HMPREF1447_RS07155 | -
ALAGLN1c: Hydrolysis of L-alanyl-L-glutamine | L-alanyl-L-glutamine + H2O <-> L-alanine + L-glutamine | cytoplasm | 3.4.11.23 | WP_001018132.1 or HMPREF1447_RS03550 or HMPREF1447_RS07155 | -
ALAGLU1c: Hydrolysis of L-alanyl-L-glutamate | L-alanyl-L-glutamate + H2O <-> L-alanine + L-glutamate | cytoplasm | 3.4.11.23 | WP_001018132.1 or HMPREF1447_RS03550 or HMPREF1447_RS07155 | -
ALAGLY1c: Hydrolysis of L-alanylglycine | L-alanylglycine + H2O <-> L-alanine + Glycine | cytoplasm | 3.4.11.23 | HMPREF1447_RS03550 or WP_001018132.1 or HMPREF1447_RS07155 | -
ALAHIS1c: Hydrolysis of L-alanyl-L-histidine | L-alanyl-L-histidine + H2O <-> L-alanine + L-histidine | cytoplasm | 3.4.11.23 | WP_001018132.1 or HMPREF1447_RS03550 or HMPREF1447_RS07155 | -
ALALEU1c: Hydrolysis of L-alanyl-L-leucine | L-alanyl-L-leucine + H2O <-> L-alanine + L-leucine | cytoplasm | 3.4.11.23 | WP_001018132.1 or HMPREF1447_RS03550 or HMPREF1447_RS07155 | -
ALATHR1c: Hydrolysis of L-alanyl-L-threonine | L-alanyl-L-threonine + H2O <-> L-alanine + L-threonine | cytoplasm | 3.4.11.23 | WP_001018132.1 or HMPREF1447_RS03550 or HMPREF1447_RS07155 | -
METALA1c: Hydrolysis of L-methionyl-L-alanine | H2O + L-methionyl-L-alanine <-> L-alanine + L-methionine | cytoplasm | 3.4.11.23 | WP_001018132.1 or HMPREF1447_RS03550 or HMPREF1447_RS07155 | -
GLYMET1c: Hydrolysis of Glycyl-L-methionine | Glycyl-L-methionine + H2O <-> Glycine + L-methionine | cytoplasm | 3.4.11.23 | HMPREF1447_RS03550 or WP_001018132.1 or HMPREF1447_RS07155 | -
GLYASN1c: Hydrolysis of Glycyl-L-asparagine | Glycyl-L-asparagine + H2O <-> L-asparagine + Glycine | cytoplasm | 3.4.11.23 | HMPREF1447_RS03550 or WP_001018132.1 or HMPREF1447_RS07155 | -
GLYASP1c: Hydrolysis of Glycyl-L-aspartate | Glycyl-L-aspartate + H2O <-> L-aspartate + Glycine | cytoplasm | 3.4.11.23 | HMPREF1447_RS03550 or WP_001018132.1 or HMPREF1447_RS07155 | -
GLYGLN1c: Hydrolysis of Glycyl-L-glutamine | Glycyl-L-glutamine + H2O <-> L-glutamine + Glycine | cytoplasm | 3.4.11.23 | WP_001018132.1 or HMPREF1447_RS03550 or HMPREF1447_RS07155 | -
GLYGLU1c: Hydrolysis of Glycyl-L-glutamate | Glycyl-L-glutamate + H2O <-> L-glutamate + Glycine | cytoplasm | 3.4.11.23 | WP_001018132.1 or HMPREF1447_RS03550 or HMPREF1447_RS07155 | -
GLYLEUHYDROc: Hydrolysis of Glycylleucine | Glycylleucine + H2O <-> Glycine + L-leucine | cytoplasm | 3.4.11.2 | WP_001018132.1 or HMPREF1447_RS03550 or HMPREF1447_RS07155 | -
GLYPHEHYc: Hydrolysis of Glycylphenylalanine | Glycylphenylalanine + H2O <-> Glycine + L-phenylalanine | cytoplasm | 3.4.11.2 | WP_001018132.1 or HMPREF1447_RS03550 or HMPREF1447_RS07155 | -
GLYPROPRO1c: Hydrolysis of Prolylglycine | Glycylproline + H2O <-> Glycine + L-proline | cytoplasm | 3.4.13.18 | WP_001018132.1 or HMPREF1447_RS03550 or HMPREF1447_RS07155 | -
GLYTYR1c: Hydrolysis of Glycyl-L-tyrosine | Glycyl-L-tyrosine + H2O <-> Glycine + L-tyrosine | cytoplasm | 3.4.11.23 | HMPREF1447_RS03550 or WP_001018132.1 or HMPREF1447_RS07155 | -
AMPTASEGC: Gly-Cys aminopeptidase | Gly-Cys + H2O -> L-cysteine + Glycine | cytoplasm | - | WP_001018132.1 or HMPREF1447_RS03550 or HMPREF1447_RS07155 | -

Genes: HMPREF1447_RS03550, WP_001018132.1, HMPREF1447_RS07155